Pathway: Metabolic pathways - Camelina sativa (false flax) (part 15 of 15)
KEGG pathway csat01100
Organism: Camelina sativa (false flax) (Eukaryotes > Plants > Eudicots > Mustard family)
Projected from a reference pathway through KEGG orthologs, so not all of it need apply to this organism.

[Further reactions]
* (S)-2-Aminobutanoate <=> 2-Oxobutanoate. (S)-2-Aminobutanoate + 2-Oxoglutarate <=> 2-Oxobutanoate + L-Glutamate (R10991, EC 2.6.1.42). Catalysed by branched-chain amino acid aminotransferase: 104711489, 104727240, 104739613, 104739614, 104739616, 104742544, 104742545, 104744239, 104755218, 104755220, 104757397, 104757398, 104762765, 104768388, 104768401, 104777934, 104777936, 104780791, 104791194.
* (S)-2-Aminobutanoate <=> 2-Oxobutanoate. L-Alanine + 2-Oxobutanoate <=> Pyruvate + (S)-2-Aminobutanoate (R10992, EC 2.6.1.44). Catalysed by alanine-glyoxylate transaminase / (R)-3-amino-2-methylpropionate-pyruvate transaminase: 104716249, 104720888, 104729284, 104745038, 104746167, 104782278, 104792641.
* (S)-2-Aminobutanoate <=> gamma-L-Glutamyl-L-2-aminobutyrate. ATP + L-Glutamate + (S)-2-Aminobutanoate <=> ADP + Orthophosphate + gamma-L-Glutamyl-L-2-aminobutyrate (R10993, EC 6.3.2.2). Catalysed by glutamate---cysteine ligase: 104717993, 104717995, 104719167, 104722718, 104722719, 104722720, 104723892, 104731178, 104731180, 104731181, 104731182.
* gamma-L-Glutamyl-L-2-aminobutyrate <=> Ophthalmate. ATP + gamma-L-Glutamyl-L-2-aminobutyrate + Glycine <=> ADP + Orthophosphate + Ophthalmate (R10994, EC 6.3.2.3). Catalysed by glutathione synthase: 104709472, 104736773, 104771222.
* 1-Phosphatidyl-1D-myo-inositol 3,5-bisphosphate <=> 1-Phosphatidyl-1D-myo-inositol 3-phosphate. 1-Phosphatidyl-1D-myo-inositol 3,5-bisphosphate + H2O <=> 1-Phosphatidyl-1D-myo-inositol 3-phosphate + Orthophosphate (R12124, EC 3.1.3.-). Catalysed by phosphatidylinositol 3,5-bisphosphate 5-phosphatase: 104715200, 104756606, 104775841, 109124447.
* Polyprenol <=> Dolichol. Dolichol + NADP+ <=> Polyprenol + NADPH + H+ (R12299, EC 1.3.1.94). Catalysed by 3-oxo-5-alpha-steroid 4-dehydrogenase 3 / polyprenol reductase: 104747449, 104766953, 104792193.
* Dolichol <=> Dolichyl phosphate. CTP + Dolichol <=> CDP + Dolichyl phosphate (R01018, EC 2.7.1.108). Catalysed by dolichol kinase: 104710973, 104774124, 104790755.
* Dolichal <=> ditrans,polycis-Polyprenal. Dolichal + NADP+ <=> ditrans,polycis-Polyprenal + NADPH + H+ (R13444, EC 1.3.1.94). Catalysed by 3-oxo-5-alpha-steroid 4-dehydrogenase 3 / polyprenol reductase: 104747449, 104766953, 104792193.
* C22972 <=> C22966 + Hexadecanoic acid. C22972 + H2O <=> C22966 + Hexadecanoic acid (R12687, EC 3.-.-.-). Catalysed by GPI inositol-deacylase: 104710555, 104779961, 109124745.
* C22966 <=> C22967. C22966 + H2O <=> C22967 + Unsaturated fatty acid (R13395, EC 3.1.1.-). Catalysed by post-GPI attachment to proteins factor 3: 104726822, 104739576, 104740341, 104755976, 104762357, 104775759.
* Daidzin <=> Daidzein. Daidzin + H2O <=> Daidzein + beta-D-Glucose (R13051, EC 3.2.1.21). Catalysed by beta-glucosidase: 104711170, 104711172, 104738075, 104768683, 104770480, 104780507, 104780514, 109124763; beta-glucosidase: 104703782, 104703783, 104714513, 104752840.
* Acyl-[acyl-carrier protein] + Malonyl-[acyl-carrier protein] <=> 3-Oxoacyl-[acyl-carrier protein] + CO2 + Acyl-carrier protein (R02768, EC 2.3.1.179). Catalysed by 3-oxoacyl-[acyl-carrier-protein] synthase II: 104740622.

[Other genes on the map]
* 104705594: cytochrome b-c1 complex subunit Rieske-4, mitochondrial-like [K00411; EC 7.1.1.8]
* 104705595: cytochrome b-c1 complex subunit Rieske-4, mitochondrial-like [K00411; EC 7.1.1.8]
* 109128186: ubiquinol-cytochrome c reductase cytochrome b subunit [K00412]
* 104719749: cytochrome c1 2, heme protein, mitochondrial [K00413]
* 104783601: cytochrome c1 1, heme protein, mitochondrial-like [K00413]
* 109128905: cytochrome b-c1 complex subunit 6-like [K00416]
* 109130221: cytochrome b-c1 complex subunit 6-like [K00416]
* 104706865: cytochrome b-c1 complex subunit 7-2 [K00417]
* 104721585: cytochrome b-c1 complex subunit 7-1 [K00417]
* 104771252: uncharacterized protein LOC104771252 [K00417]
* 104781122: cytochrome b-c1 complex subunit 9-like [K00419]
* 104699874: ATPase 7, plasma membrane-type [K01535; EC 7.1.2.1]
* 104700987: ATPase 1, plasma membrane-type isoform X1 [K01535; EC 7.1.2.1]
* 104703369: ATPase 9, plasma membrane-type-like isoform X2 [K01535; EC 7.1.2.1]
* 104710831: ATPase 8, plasma membrane-type-like [K01535; EC 7.1.2.1]
* 104713899: ATPase 5, plasma membrane-type-like [K01535; EC 7.1.2.1]
* 104715991: ATPase 9, plasma membrane-type-like [K01535; EC 7.1.2.1]
* 104717180: ATPase 2, plasma membrane-type [K01535; EC 7.1.2.1]
* 104721839: ATPase 2, plasma membrane-type-like isoform X2 [K01535; EC 7.1.2.1]
* 104726289: ATPase 3, plasma membrane-type [K01535; EC 7.1.2.1]
* 104726868: ATPase 11, plasma membrane-type isoform X1 [K01535; EC 7.1.2.1]
* 104733205: ATPase 2, plasma membrane-type-like [K01535; EC 7.1.2.1]
* 104734188: ATPase 3, plasma membrane-type [K01535; EC 7.1.2.1]
* 104740354: ATPase 11, plasma membrane-type-like isoform X1 [K01535; EC 7.1.2.1]
* 104740417: ATPase 10, plasma membrane-type isoform X1 [K01535; EC 7.1.2.1]
* 104748631: ATPase 6, plasma membrane-type-like [K01535; EC 7.1.2.1]
* 104749300: ATPase 7, plasma membrane-type-like [K01535; EC 7.1.2.1]
* 104752091: LOW QUALITY PROTEIN: ATPase 5, plasma membrane-type [K01535; EC 7.1.2.1]
* 104752455: ATPase 9, plasma membrane-type isoform X5 [K01535; EC 7.1.2.1]
* 104759264: ATPase 10, plasma membrane-type-like [K01535; EC 7.1.2.1]
* 104761813: ATPase 3, plasma membrane-type [K01535; EC 7.1.2.1]
* 104762401: ATPase 11, plasma membrane-type [K01535; EC 7.1.2.1]
* 104766604: ATPase 6, plasma membrane-type [K01535; EC 7.1.2.1]
* 104767114: ATPase 1, plasma membrane-type [K01535; EC 7.1.2.1]
* 104773264: ATPase 6, plasma membrane-type-like [K01535; EC 7.1.2.1]
* 104775834: ATPase 10, plasma membrane-type [K01535; EC 7.1.2.1]
* 104788306: ATPase 7, plasma membrane-type-like [K01535; EC 7.1.2.1]
* 104790616: ATPase 8, plasma membrane-type [K01535; EC 7.1.2.1]
* atpI (26971517): F-type H+-transporting ATPase subunit a [K02108]
* 104716960: F-type H+-transporting ATPase subunit b [K02109]
* 104721608: F-type H+-transporting ATPase subunit b [K02109]
* 104730051: F-type H+-transporting ATPase subunit b [K02109]
* atpF (26971513): F-type H+-transporting ATPase subunit b [K02109]
* atpH (26971516): F-type H+-transporting ATPase subunit c [K02110]
* atpA (26971492): F-type H+/Na+-transporting ATPase subunit alpha [K02111; EC 7.1.2.2, 7.2.2.1]
* atpB (26971515): F-type H+/Na+-transporting ATPase subunit beta [K02112; EC 7.1.2.2, 7.2.2.1]
* 104707257: F-type H+-transporting ATPase subunit delta [K02113]
* 104721851: F-type H+-transporting ATPase subunit delta [K02113]
* 104736964: F-type H+-transporting ATPase subunit delta [K02113]
* atpE (26971487): F-type H+-transporting ATPase subunit epsilon [K02114]
* 104707611: F-type H+-transporting ATPase subunit gamma [K02115]
* 104716770: F-type H+-transporting ATPase subunit gamma [K02115]
* 104737311: F-type H+-transporting ATPase subunit gamma [K02115]
* 104740253: F-type H+-transporting ATPase subunit gamma [K02115]
* 104755881: F-type H+-transporting ATPase subunit gamma [K02115]
* 104774380: F-type H+-transporting ATPase subunit gamma [K02115]
* 109133472: F-type H+-transporting ATPase subunit a [K02126]
* 104723946: F-type H+-transporting ATPase subunit alpha [K02132]
* 104734902: ATP synthase subunit beta-1, mitochondrial-like [K02133; EC 7.1.2.2]
* 104786270: ATP synthase subunit gamma, mitochondrial [K02136]
* 104769563: ATP synthase subunit O, mitochondrial isoform X3 [K02137]
* 104781075: ATP synthase subunit d, mitochondrial [K02138]
* 104791483: ATP synthase subunit d, mitochondrial [K02138]
* 104722335: uncharacterized protein LOC104722335 [K02140]
* 104773082: uncharacterized protein LOC104773082 [K02140]
* 104721388: V-type proton ATPase subunit H-like isoform X3 [K02144]
* 104703226: V-type proton ATPase catalytic subunit A [K02145; EC 7.1.2.2]
* 104714171: V-type proton ATPase catalytic subunit A [K02145; EC 7.1.2.2]
* 104780158: V-type proton ATPase subunit d1 [K02146]
* 104702354: V-type proton ATPase subunit B1 [K02147]
* 104702639: V-type proton ATPase subunit B2-like isoform X1 [K02147]
* 104713264: V-type proton ATPase subunit B1 [K02147]
* 104713539: V-type proton ATPase subunit B2-like isoform X2 [K02147]
* 104716131: V-type proton ATPase subunit B2 [K02147]
* 104720764: V-type proton ATPase subunit B2 [K02147]
* 104729158: V-type proton ATPase subunit B2 [K02147]
* 104740725: V-type proton ATPase subunit B3 [K02147]
* 104751494: V-type proton ATPase subunit B1 [K02147]
* 104756380: V-type proton ATPase subunit B3 [K02147]
* 104776145: V-type proton ATPase subunit B3-like [K02147]
* 104771815: V-type proton ATPase subunit C [K02148]
* 104719204: V-type proton ATPase subunit E1 [K02150]
* 104737112: V-type proton ATPase subunit E1 [K02150]
* 104742925: V-type proton ATPase subunit E2-like [K02150]
* 104745007: V-type proton ATPase subunit E2-like [K02150]
* 104753091: V-type proton ATPase subunit E3-like [K02150]
* 104722364: V-type proton ATPase subunit G3 [K02152]
* 104731099: V-type proton ATPase subunit G2 [K02152]
* 104763854: V-type proton ATPase subunit G1-like [K02152]
* 104722263: V-type proton ATPase subunit e2 [K02153]
* 104731628: V-type proton ATPase subunit e1 [K02153]
* 104700673: V-type proton ATPase subunit a1 isoform X2 [K02154]
* 104715886: V-type proton ATPase subunit a2-like [K02154]
* 104716185: V-type proton ATPase subunit a3 [K02154]
* 104720818: V-type proton ATPase subunit a3 [K02154]
* 104729221: V-type proton ATPase subunit a3 isoform X1 [K02154]
* 104750041: V-type proton ATPase subunit a1 [K02154]
* 104751799: V-type proton ATPase subunit a2 [K02154]
* 104786844: V-type proton ATPase subunit a1-like [K02154]
* 104729194: V-type proton ATPase subunit c1 [K02155]
* 104747447: V-type proton ATPase subunit c1 [K02155]
* 104776107: V-type proton ATPase subunit c2 [K02155]
* 104778792: V-type proton ATPase 16 kDa proteolipid subunit [K02155]
* 104792208: V-type proton ATPase subunit c1 [K02155]
* 104738723: cytochrome c oxidase assembly protein COX11, mitochondrial [K02258]
* 104754218: cytochrome c oxidase assembly protein COX11, mitochondrial [K02258]
* 104745838: cytochrome c oxidase copper chaperone 1-like [K02260]
* 109130739: cytochrome c oxidase copper chaperone 1 [K02260]
* 104752501: cytochrome c oxidase subunit 5b-2, mitochondrial [K02265]
* 104729380: cytochrome c oxidase subunit 6a, mitochondrial [K02266]
* 104722101: cytochrome c oxidase subunit 6b-3 [K02267]
* 104740949: cytochrome c oxidase subunit 6b-1 [K02267]
* 104741875: putative cytochrome c oxidase subunit 6b-like isoform X1 [K02267]
* 104757638: putative cytochrome c oxidase subunit 6b-like [K02267]
* petA (26971520): apocytochrome f [K02634]
* 104706719: cytochrome b6 [K02635]
* petB (26971424): cytochrome b6 [K02635]
* petD (26971408): cytochrome b6-f complex subunit 4 [K02637]
* petG (26971411): cytochrome b6-f complex subunit 5 [K02640]
* 104707703: ferredoxin--NADP+ reductase [K02641; EC 1.18.1.2]
* 104715784: ferredoxin--NADP+ reductase [K02641; EC 1.18.1.2]
* 104727420: ferredoxin--NADP+ reductase [K02641; EC 1.18.1.2]
* 104740698: ferredoxin--NADP+ reductase [K02641; EC 1.18.1.2]
* 104741651: ferredoxin--NADP+ reductase [K02641; EC 1.18.1.2]
* 104746111: ferredoxin--NADP+ reductase [K02641; EC 1.18.1.2]
* 104756349: ferredoxin--NADP+ reductase [K02641; EC 1.18.1.2]
* 104757420: ferredoxin--NADP+ reductase [K02641; EC 1.18.1.2]
* 104762956: ferredoxin--NADP+ reductase [K02641; EC 1.18.1.2]
* 104776118: ferredoxin--NADP+ reductase [K02641; EC 1.18.1.2]
* 104707806: photosystem I subunit II [K02692]
* 104709788: photosystem I subunit II [K02692]
* 104709789: photosystem I subunit II [K02692]
* 104714583: photosystem I subunit II [K02692]
* 104738483: photosystem I subunit II [K02692]
* 104754421: photosystem I subunit II [K02692]
* 104754429: photosystem I subunit II [K02692]
* 104760379: photosystem I subunit II [K02692]
* 104701986: photosystem I subunit IV [K02693]
* 104717317: photosystem I subunit IV [K02693]
* 104721995: photosystem I subunit IV [K02693]
* 104730455: photosystem I subunit IV [K02693]
* 104766811: photosystem I subunit IV [K02693]
* 104773065: photosystem I subunit IV [K02693]
* 104741747: photosystem I subunit III [K02694]
* 104757790: photosystem I subunit III [K02694]
* 104777174: photosystem I subunit III [K02694]
* 104742727: photosystem I subunit VI [K02695]
* PSAH-1 (104745937): photosystem I subunit VI [K02695]
* 104758542: photosystem I subunit VI [K02695]
* 104765447: photosystem I subunit VI [K02695]
* 104778146: photosystem I subunit VI [K02695]
* 104780986: photosystem I subunit VI [K02695]
* psaI (26971512): photosystem I subunit VIII [K02696]
* psaJ (26971490): photosystem I subunit IX [K02697]
* 104741636: photosystem I subunit X [K02698]
* 104757382: photosystem I subunit X [K02698]
* 104777064: photosystem I subunit X [K02698]
* 104719182: photosystem I subunit XI [K02699]
* 104723884: photosystem I subunit XI [K02699]
* 104732402: photosystem I subunit XI [K02699]
* 104727034: photosystem I subunit PsaN [K02701]
* 104742069: photosystem I subunit PsaN [K02701]
* 104762554: photosystem I subunit PsaN [K02701]
* psbB (26971521): photosystem II CP47 chlorophyll apoprotein [K02704]
* psbC (26971421): photosystem II CP43 chlorophyll apoprotein [K02705]
* psbE (26971423): photosystem II cytochrome b559 subunit alpha [K02707]
* psbF (26971428): photosystem II cytochrome b559 subunit beta [K02708]
* psbH (26971430): photosystem II PsbH protein [K02709]
* psbI (26971427): photosystem II PsbI protein [K02710]
* psbJ (26971407): photosystem II PsbJ protein [K02711]
* psbK (26971491): photosystem II PsbK protein [K02712]
* psbL (26971426): photosystem II PsbL protein [K02713]
* psbM (26971412): photosystem II PsbM protein [K02714]
* 104710063: photosystem II oxygen-evolving enhancer protein 1 [K02716]
* 104716442: photosystem II oxygen-evolving enhancer protein 1 [K02716]
* 104727381: photosystem II oxygen-evolving enhancer protein 1 [K02716]
* 104729488: photosystem II oxygen-evolving enhancer protein 1 [K02716]
* 104745645: photosystem II oxygen-evolving enhancer protein 1 [K02716]
* PSBO1 (104762914): photosystem II oxygen-evolving enhancer protein 1 [K02716]
* 104780908: photosystem II oxygen-evolving enhancer protein 1 [K02716]
* 104791308: photosystem II oxygen-evolving enhancer protein 1 [K02716]
* 104700399: photosystem II oxygen-evolving enhancer protein 2 [K02717]
* 104712163: photosystem II oxygen-evolving enhancer protein 2 [K02717]
* 104739223: photosystem II oxygen-evolving enhancer protein 2 [K02717]
* 104749801: photosystem II oxygen-evolving enhancer protein 2 [K02717]
* 104754825: photosystem II oxygen-evolving enhancer protein 2 [K02717]
* 104764592: photosystem II oxygen-evolving enhancer protein 2 [K02717]
* 104774536: photosystem II oxygen-evolving enhancer protein 2 [K02717]
* 104781413: photosystem II oxygen-evolving enhancer protein 2 [K02717]
* 104791821: photosystem II oxygen-evolving enhancer protein 2 [K02717]
* psbT (26971419): photosystem II PsbT protein [K02718]
* 104700428: photosystem II PsbW protein [K02721]
* 104749831: photosystem II PsbW protein [K02721]
* 104786597: photosystem II PsbW protein [K02721]
* psbZ (26971496): photosystem II PsbZ protein [K02724]
* 104703247: photosystem II 10kDa protein [K03541]
* 104714190: photosystem II 10kDa protein [K03541]
* 104752333: photosystem II 10kDa protein [K03541]
* 104742172: photosystem II 22kDa protein [K03542]
* 104757956: photosystem II 22kDa protein [K03542]
* 104777574: photosystem II 22kDa protein [K03542]
* 109124729: photosystem II 22kDa protein [K03542]
* petN (26971470): cytochrome b6-f complex subunit 8 [K03689]
* 104763933: NADH dehydrogenase [ubiquinone] iron-sulfur protein 6, mitochondrial [K03939]
* 104764549: NADH dehydrogenase [ubiquinone] 1 alpha subcomplex subunit 1 [K03945]
* 104776433: NADH dehydrogenase [ubiquinone] 1 alpha subcomplex subunit 6 [K03950]
* 104735935: NADH dehydrogenase [ubiquinone] 1 alpha subcomplex subunit 8-B [K03952]
* 104701839: NADH dehydrogenase [ubiquinone] 1 alpha subcomplex subunit 9, mitochondrial [K03953]
* 104701127: acyl carrier protein 2, mitochondrial [K03955]
* 104784875: acyl carrier protein 1, mitochondrial-like [K03955]
* 104787517: acyl carrier protein 2, mitochondrial-like [K03955]
* 104793411: acyl carrier protein 1, mitochondrial-like [K03955]
* 104710124: NADH dehydrogenase [ubiquinone] 1 beta subcomplex subunit 7-like [K03963]
* 104746212: NADH dehydrogenase [ubiquinone] 1 beta subcomplex subunit 10-B [K03966]
* 104744899: GPI transamidase component PIG-S-like [K05291]
* 104740992: cytochrome c-like [K08738]
* 104698669: photosystem II oxygen-evolving enhancer protein 3 [K08901]
* 104707691: photosystem II oxygen-evolving enhancer protein 3 [K08901]
* 104715992: photosystem II oxygen-evolving enhancer protein 3 [K08901]
* 104718203: photosystem II oxygen-evolving enhancer protein 3 [K08901]
* 104722934: photosystem II oxygen-evolving enhancer protein 3 [K08901]
* 104731418: photosystem II oxygen-evolving enhancer protein 3 [K08901]
* 104737381: photosystem II oxygen-evolving enhancer protein 3 [K08901]
* 104740077: photosystem II oxygen-evolving enhancer protein 3 [K08901]
* 104744210: photosystem II oxygen-evolving enhancer protein 3 [K08901]
* 104755708: photosystem II oxygen-evolving enhancer protein 3 [K08901]
* 104763744: photosystem II oxygen-evolving enhancer protein 3 [K08901]
* 104772940: photosystem II oxygen-evolving enhancer protein 3 [K08901]
* 104738853: photosystem II Psb27 protein [K08902]
* 104754482: photosystem II Psb27 protein [K08902]
* 104760960: photosystem II Psb27 protein [K08902]
* 104717332: photosystem II 13kDa protein [K08903]
* 104722009: photosystem II 13kDa protein [K08903]
* 104730470: photosystem II 13kDa protein [K08903]
* 104743006: photosystem I subunit V [K08905]
* 104758850: photosystem I subunit V [K08905]
* 104775559: photosystem I subunit V [K08905]
* 104778438: photosystem I subunit V [K08905]
* 104712098: light-harvesting complex I chlorophyll a/b binding protein 1 [K08907]
* 104781358: light-harvesting complex I chlorophyll a/b binding protein 1 [K08907]
* 104791766: light-harvesting complex I chlorophyll a/b binding protein 1 [K08907]
* 104740611: photosystem I chlorophyll a/b-binding protein 6, chloroplastic-like [K08908]
* 104756258: photosystem I chlorophyll a/b-binding protein 6, chloroplastic-like [K08908]
* 104776031: photosystem I chlorophyll a/b-binding protein 6, chloroplastic [K08908]
* 104711206: light-harvesting complex I chlorophyll a/b binding protein 4 [K08910]
* 104780544: light-harvesting complex I chlorophyll a/b binding protein 4 [K08910]
* 104790953: light-harvesting complex I chlorophyll a/b binding protein 4 [K08910]
* 104757998: photosystem I chlorophyll a/b-binding protein 5, chloroplastic [K08911]
* 104699228: light-harvesting complex II chlorophyll a/b binding protein 1 [K08912]
* 104741578: light-harvesting complex II chlorophyll a/b binding protein 1 [K08912]
* 104741579: light-harvesting complex II chlorophyll a/b binding protein 1 [K08912]
* 104741580: light-harvesting complex II chlorophyll a/b binding protein 1 [K08912]
* 104757330: light-harvesting complex II chlorophyll a/b binding protein 1 [K08912]
* 104757331: light-harvesting complex II chlorophyll a/b binding protein 1 [K08912]
* 104757332: light-harvesting complex II chlorophyll a/b binding protein 1 [K08912]
* 104777017: light-harvesting complex II chlorophyll a/b binding protein 1 [K08912]
* 104777019: light-harvesting complex II chlorophyll a/b binding protein 1 [K08912]
* 104777020: light-harvesting complex II chlorophyll a/b binding protein 1 [K08912]
* 104781830: light-harvesting complex II chlorophyll a/b binding protein 1 [K08912]
* 104781832: light-harvesting complex II chlorophyll a/b binding protein 1 [K08912]
* 104786117: light-harvesting complex II chlorophyll a/b binding protein 1 [K08912]
* 104786121: light-harvesting complex II chlorophyll a/b binding protein 1 [K08912]
* 104792197: light-harvesting complex II chlorophyll a/b binding protein 1 [K08912]
* 104698705: chlorophyll a-b binding protein, chloroplastic-like [K08913]
* 104698804: chlorophyll a-b binding protein 151, chloroplastic-like [K08913]
* 104710611: chlorophyll a-b binding protein 151, chloroplastic [K08913]
* 104780014: chlorophyll a-b binding protein 5, chloroplastic-like [K08913]
* 104790423: chlorophyll a-b binding protein 5, chloroplastic [K08913]
* 104745051: light-harvesting complex II chlorophyll a/b binding protein 4 [K08915]
* 104746930: light-harvesting complex II chlorophyll a/b binding protein 4 [K08915]
* 104764584: light-harvesting complex II chlorophyll a/b binding protein 4 [K08915]
* 104782476: light-harvesting complex II chlorophyll a/b binding protein 4 [K08915]
* 104785407: light-harvesting complex II chlorophyll a/b binding protein 4 [K08915]
* 104792859: light-harvesting complex II chlorophyll a/b binding protein 4 [K08915]
* 104707326: light-harvesting complex II chlorophyll a/b binding protein 5 [K08916]
* 104720982: light-harvesting complex II chlorophyll a/b binding protein 5 [K08916]
* 104737037: light-harvesting complex II chlorophyll a/b binding protein 5 [K08916]
* 104762420: NADH dehydrogenase [ubiquinone] 1 alpha subcomplex subunit 13-A [K11353]
* 104713322: chlorophyll a-b binding protein of LHCII type 1-like [K14172]
* 104750810: chlorophyll a-b binding protein of LHCII type 1-like [K14172]
* 104739425: photosystem I subunit PsaO [K14332]
* 104755018: photosystem I subunit PsaO [K14332]
* 104766592: photosystem I subunit PsaO [K14332]
* 104756855: beta-1,3-galactosyltransferase [K14413; EC 2.4.1.-]
* 104778865: beta-1,3-galactosyltransferase [K14413; EC 2.4.1.-]
* 104705870: prenylcysteine alpha-carboxyl methylesterase [K15889; EC 3.1.1.-]
* 104735610: prenylcysteine alpha-carboxyl methylesterase [K15889; EC 3.1.1.-]
* 104741260: prenylcysteine alpha-carboxyl methylesterase [K15889; EC 3.1.1.-]
* 104744314: prenylcysteine alpha-carboxyl methylesterase [K15889; EC 3.1.1.-]
* 104756931: prenylcysteine alpha-carboxyl methylesterase [K15889; EC 3.1.1.-]
* 104763804: prenylcysteine alpha-carboxyl methylesterase [K15889; EC 3.1.1.-]
* 104764554: prenylcysteine alpha-carboxyl methylesterase [K15889; EC 3.1.1.-]
* 104769834: prenylcysteine alpha-carboxyl methylesterase [K15889; EC 3.1.1.-]
* 104776676: prenylcysteine alpha-carboxyl methylesterase [K15889; EC 3.1.1.-]
* 104701097: putative membrane-bound O-acyltransferase C24H6.01c [K25162]
* 104759017: putative membrane-bound O-acyltransferase C24H6.01c isoform X1 [K25162]

[Modules complete in this genome]
* Lysine biosynthesis, DAP aminotransferase pathway, aspartate => lysine (M00527)
* Tocopherol/tocotorienol biosynthesis, homogentisate + phytyl/geranylgeranyl-PP => tocopherol/tocotorienol (M00112)
* Jasmonic acid biosynthesis (M00113)
* Valine/isoleucine biosynthesis, pyruvate => valine / 2-oxobutanoate => isoleucine (M00019)
* Serine biosynthesis, glycerate-3P => serine (M00020)
* Cysteine biosynthesis, serine => cysteine (M00021)
* Shikimate pathway, phosphoenolpyruvate + erythrose-4P => chorismate (M00022)
* Tryptophan biosynthesis, chorismate => tryptophan (M00023)
* GABA (gamma-Aminobutyrate) shunt (M00027)
* Riboflavin biosynthesis, plants and bacteria, GTP => riboflavin/FMN/FAD (M00125)
* Tetrahydrofolate biosynthesis, GTP => THF (M00126)
* Ethylene biosynthesis, methionine => ethylene (M00368)
* C10-C20 isoprenoid biosynthesis, bacteria (M00364)
* C10-C20 isoprenoid biosynthesis, plants (M00366)
* Histidine biosynthesis, PRPP => histidine (M00026)
* Ornithine biosynthesis, glutamate => ornithine (M00028)
* Glucosinolate biosynthesis, tryptophan => glucobrassicin (M00370)
* Pyrimidine degradation, uracil => beta-alanine, thymine => 3-aminoisobutanoate (M00046)
* De novo purine biosynthesis, PRPP + glutamine => IMP (M00048)
* Adenine ribonucleotide biosynthesis, IMP => ADP,ATP (M00049)
* Guanine ribonucleotide biosynthesis, IMP => GDP,GTP (M00050)
* Pyrimidine ribonucleotide biosynthesis, UMP => UDP/UTP,CDP/CTP (M00052)
* Inositol phosphate metabolism, Ins(1,3,4)P3 => phytate (M00132)
* Deoxyribonucleotide biosynthesis, ADP/GDP/CDP/UDP => dATP/dGTP/dCTP/dUTP (M00053)
* Methionine salvage pathway (M00034)
* Leucine degradation, leucine => acetoacetate + acetyl-CoA (M00036)
* Tyrosine biosynthesis, chorismate => arogenate => tyrosine (M00040)
* beta-Oxidation, acyl-CoA synthesis (M00086)
* Flavanone biosynthesis, phenylalanine => naringenin (M00137)
* Flavonoid biosynthesis, naringenin => pelargonidin (M00138)
* N-glycan precursor biosynthesis (M00055)
* Monolignol biosynthesis, phenylalanine/tyrosine => monolignol (M00039)
* Tyrosine degradation, tyrosine => homogentisate (M00044)
* NAD(P)H:quinone oxidoreductase, chloroplasts and cyanobacteria (M00145)
* Succinate dehydrogenase (ubiquinone) (M00148)
* Citrate cycle, first carbon oxidation, oxaloacetate => 2-oxoglutarate (M00010)
* Citrate cycle, second carbon oxidation, 2-oxoglutarate => oxaloacetate (M00011)
* Glyoxylate cycle (M00012)
* Glycolysis, core module involving three-carbon compounds (M00002)
* Gluconeogenesis, oxaloacetate => fructose-6P (M00003)
* Pentose phosphate pathway (Pentose phosphate cycle) (M00004)
* PRPP biosynthesis, ribose-5P => PRPP (M00005)
* Pentose phosphate pathway, oxidative phase, glucose-6P => ribulose-5P (M00006)
* Glycolysis (Embden-Meyerhof pathway), glucose => pyruvate (M00001)
* Abscisic acid biosynthesis, plants, 9'-cis-neoxanthin/9-cis-violaxanthin => abscisic acid (M00372)
* Ascorbate biosynthesis, plants, fructose-6P => ascorbate (M00114)
* Glutathione biosynthesis, glutamate => glutathione (M00118)
* Pentose phosphate pathway, non-oxidative phase, fructose-6P => ribose-5P (M00007)
* Citrate cycle (TCA cycle, Krebs cycle) (M00009)
* Proline biosynthesis, glutamate => proline (M00015)
* Methionine biosynthesis, aspartate => homoserine => methionine (M00017)
* Threonine biosynthesis, aspartate => homoserine => threonine (M00018)
* Coenzyme A biosynthesis, pantothenate => CoA (M00120)
* Heme biosynthesis, plants and bacteria, glutamate => heme (M00121)
* Biotin biosynthesis, pimeloyl-ACP/CoA => biotin (M00123)
* C5 isoprenoid biosynthesis, mevalonate pathway (M00095)
* C5 isoprenoid biosynthesis, non-mevalonate pathway (M00096)
* Lycopene biosynthesis, geranylgeranyl-PP => lycopene (M00097)
* Acylglycerol degradation (M00098)
* Sphingosine biosynthesis (M00099)
* Sphingosine degradation (M00100)
* C4-dicarboxylic acid cycle, phosphoenolpyruvate carboxykinase type (M00170)
* C4-dicarboxylic acid cycle, NAD - malic enzyme type (M00171)
* C4-dicarboxylic acid cycle, NADP - malic enzyme type (M00172)
* Cytochrome bc1 complex respiratory unit (M00151)
* UDP-Glc biosynthesis, Glc => UDP-Glc (M00549)
* Glycine cleavage system (M00621)
* Assimilatory nitrate reduction, nitrate => ammonia (M00531)
* Photorespiration (M00532)
* N-glycosylation by oligosaccharyltransferase (M00072)
* N-glycan precursor trimming (M00073)
* Isoleucine biosynthesis, threonine => 2-oxobutanoate => isoleucine (M00570)
* F-type ATPase, prokaryotes and chloroplasts (M00157)
* Leucine biosynthesis, 2-oxoisovalerate => 2-oxoisocaproate (M00432)
* Pectin degradation (M00081)
* Fatty acid biosynthesis, initiation (M00082)
* Fatty acid biosynthesis, elongation (M00083)
* Photosystem II (M00161)
* CAM (Crassulacean acid metabolism), dark (M00168)
* Pyruvate oxidation, pyruvate => acetyl-CoA (M00307)
* beta-Oxidation (M00087)
* Triacylglycerol biosynthesis (M00089)
* Phosphatidylethanolamine (PE) biosynthesis, ethanolamine => PE (M00092)
* Ceramide biosynthesis (M00094)
* Photosystem I (M00163)
* Reductive pentose phosphate cycle (Calvin cycle) (M00165)
* CAM (Crassulacean acid metabolism), light (M00169)
* Arginine biosynthesis, ornithine => arginine (M00844)
* Glycogen biosynthesis, glucose-1P => glycogen/starch (M00854)
* Lipoic acid biosynthesis, plants and bacteria, octanoyl-ACP => dihydrolipoyl-E2/H (M00881)
* Molybdenum cofactor biosynthesis, GTP => molybdenum cofactor (M00880)
* UDP-GlcNAc biosynthesis, eukaryotes, Fru-6P => UDP-GlcNAc (M00892)
* Phenylalanine biosynthesis, chorismate => arogenate => phenylalanine (M00910)
* Pyrimidine deoxyribonucleotide biosynthesis, UDP => dTTP (M00938)
* Gibberellin A12 biosynthesis, plants, GAPP => GA12 (M00927)
* Proline degradation, proline => glutamate (M00970)
* Proline metabolism (M00972)
* Phytosterol biosynthesis, squalene 2,3-epoxide => campesterol/sitosterol (M00917)
* Phylloquinone biosynthesis, chorismate (+ phytyl-PP) => phylloquinol (M00932)
* Plastoquinone biosynthesis, homogentisate + solanesyl-PP => plastoquinol (M00933)
* Thiamine biosynthesis, plants, AIR (+ NAD+) => TMP/thiamine/TPP (M00897)
* Thiamine salvage pathway, HMP/HET => TMP (M00899)
* Gibberellin A4/A1 biosynthesis, plants, GA12/GA53 => GA4/GA1 (M00928)
* UDP-L-Ara biosynthesis, L-Ala => UDP-L-Ala (M00998)
* GDP-L-Fuc biosynthesis, GDP-Man => GDP-L-Fuc (M01016)
* UDP-Xyl/L-Ara biosynthesis, UDP-Glc => UDP-Xyl => UDP-L-Ala (M00997)
* Lutein biosynthesis, plants, lycopene => lutein (M01040)
* UDP-GlcA/GalA biosynthesis, UDP-Glc => UDP-GlcA => UDP-GalA (M00999)
* Sulfoquinovosyldiacylglycerol (SQDG) biosynthesis, glucose-1P => SQDG (M01048)
* UDP-L-Rha biosynthesis, UDP-Glc => UDP-L-Rha (M01021)
* UDP-GlcA biosynthesis, myo-inositol => GlcA => UDP-GlcA (M00994)
* Xanthophyll cycle (M01046)
* UDP-GlcNAc biosynthesis, GlcNAc => UDP-GlcNAc (M01003)
* GDP-Man biosynthesis, Man => GDP-Man (M01015)
* Assimilatory sulfate reduction, plants, sulfate => H2S (M00987)
* Zeaxanthin biosynthesis, lycopene => beta-carotene => zeaxanthin (M01045)
* GDP-L-Fuc biosynthesis, L-Fuc => GDP-L-Fuc (M01001)
* GDP-Man biosynthesis, Fru-6P => GDP-Man (M01000)

[Related pathways]
* Glycolysis / Gluconeogenesis; Citrate cycle (TCA cycle); Pentose phosphate pathway; Pentose and glucuronate interconversions; Fructose and mannose metabolism; Galactose metabolism; Ascorbate and aldarate metabolism; Fatty acid biosynthesis; Fatty acid elongation; Fatty acid degradation; Cutin, suberine and wax biosynthesis; Steroid biosynthesis; Ubiquinone and other terpenoid-quinone biosynthesis; Oxidative phosphorylation; Photosynthesis; Photosynthesis - antenna proteins; Arginine biosynthesis; Purine metabolism; Caffeine metabolism; Pyrimidine metabolism; Alanine, aspartate and glutamate metabolism; Glycine, serine and threonine metabolism; Monobactam biosynthesis; Cysteine and methionine metabolism; Valine, leucine and isoleucine degradation; Valine, leucine and isoleucine biosynthesis; Lysine biosynthesis; Lysine degradation; Arginine and proline metabolism; Histidine metabolism; Tyrosine metabolism; Phenylalanine metabolism; Tryptophan metabolism; Phenylalanine, tyrosine and tryptophan biosynthesis; beta-Alanine metabolism; Taurine and hypotaurine metabolism; Phosphonate and phosphinate metabolism; Selenocompound metabolism; Cyanoamino acid metabolism; D-Amino acid metabolism; Glutathione metabolism; Starch and sucrose metabolism; N-Glycan biosynthesis; Other glycan degradation; Various types of N-glycan biosynthesis; Other types of O-glycan biosynthesis; Amino sugar and nucleotide sugar metabolism; Glycosaminoglycan degradation; Lipopolysaccharide biosynthesis; Biosynthesis of various nucleotide sugars; Exopolysaccharide biosynthesis; Glycerolipid metabolism; Inositol phosphate metabolism; Glycosylphosphatidylinositol (GPI)-anchor biosynthesis; Glycerophospholipid metabolism; Ether lipid metabolism; Sulfoquinovose metabolism; Arachidonic acid metabolism; Linoleic acid metabolism; alpha-Linolenic acid metabolism; Sphingolipid metabolism; Glycosphingolipid biosynthesis - lacto and neolacto series; Glycosphingolipid biosynthesis - globo and isoglobo series; Glycosphingolipid biosynthesis - ganglio series; Pyruvate metabolism; Glyoxylate and dicarboxylate metabolism; Propanoate metabolism; Butanoate metabolism; C5-Branched dibasic acid metabolism; One carbon pool by folate; Carbon fixation by Calvin cycle; Thiamine metabolism; Riboflavin metabolism; Vitamin B6 metabolism; Nicotinate and nicotinamide metabolism; Pantothenate and CoA biosynthesis; Biotin metabolism; Lipoic acid metabolism; Folate biosynthesis; Porphyrin metabolism; Terpenoid backbone biosynthesis; Indole alkaloid biosynthesis; Monoterpenoid biosynthesis; Diterpenoid biosynthesis; Brassinosteroid biosynthesis; Carotenoid biosynthesis; Zeatin biosynthesis; Sesquiterpenoid and triterpenoid biosynthesis; Nitrogen metabolism; Sulfur metabolism; Phenylpropanoid biosynthesis; Flavonoid biosynthesis; Anthocyanin biosynthesis; Flavone and flavonol biosynthesis; Isoquinoline alkaloid biosynthesis; Tropane, piperidine and pyridine alkaloid biosynthesis; Betalain biosynthesis; Glucosinolate biosynthesis; Biosynthesis of various plant secondary metabolites; Biosynthesis of unsaturated fatty acids
